# Biosynthesis of cofactors - Novosphingobium humi (part 1 of 2)
KEGG pathway nhum01240
Organism: Novosphingobium humi (Prokaryotes > Bacteria > Alphaproteobacteria > Novosphingobium)
Derived from the reference map by orthology, which does not show that the pathway is active here.
Only part of this genome's gene assignments is listed here.
Class: Pathway map

## Cobalamin biosynthesis, aerobic, uroporphyrinogen III => precorrin 2 => cobyrinate a,c-diamide (module M00925, complete in this genome)
Step 1: Uroporphyrinogen III => Precorrin 2. 2 S-Adenosyl-L-methionine + Uroporphyrinogen III <=> 2 S-Adenosyl-L-homocysteine + Precorrin 2 (R03194, EC 2.1.1.107). Catalysed by uroporphyrin-III C-methyltransferase: cobA (PQ457_03630), cobA (PQ457_07730).
Step 2: Precorrin 2 => Precorrin 3A. S-Adenosyl-L-methionine + Precorrin 2 <=> S-Adenosyl-L-homocysteine + Precorrin 3A + H+ (R03948, EC 2.1.1.130). Catalysed by precorrin-2/cobalt-factor-2 C20-methyltransferase: cobI (PQ457_20170).
Step 3: Precorrin 3A => Precorrin 3B. Precorrin 3A + Oxygen + NADH + H+ <=> Precorrin 3B + NAD+ + H2O (R05217, EC 1.14.13.83). Catalysed by precorrin-3B synthase: PQ457_20160.
Step 4: Precorrin 3B => Precorrin 4. S-Adenosyl-L-methionine + Precorrin 3B <=> S-Adenosyl-L-homocysteine + Precorrin 4 (R05180, EC 2.1.1.131). Catalysed by precorrin-3B C17-methyltransferase / cobalt-factor III methyltransferase: cobJ (PQ457_20175).
Step 5: Precorrin 4 => Precorrin 5. S-Adenosyl-L-methionine + Precorrin 4 <=> S-Adenosyl-L-homocysteine + Precorrin 5 (R05181, EC 2.1.1.133). Catalysed by precorrin-4/cobalt-precorrin-4 C11-methyltransferase: cobM (PQ457_20195).
Step 6: Precorrin 5 => Precorrin 6X. Precorrin 6X + Acetate + S-Adenosyl-L-homocysteine <=> Precorrin 5 + S-Adenosyl-L-methionine + H2O (R05219, EC 2.1.1.152). Catalysed by precorrin-6A synthase: cobF (PQ457_20205).
Step 7: Precorrin 6X => Precorrin 6Y. Precorrin 6Y + NADP+ <=> Precorrin 6X + NADPH + H+ (R05150, EC 1.3.1.54). Catalysed by precorrin-6A/cobalt-precorrin-6A reductase: PQ457_20180.
Step 8: Precorrin 6Y => Precorrin 8X. 2 S-Adenosyl-L-methionine + Precorrin 6Y <=> 2 S-Adenosyl-L-homocysteine + Precorrin 8X + CO2 (R05149, EC 2.1.1.132). Catalysed by precorrin-6B C5,15-methyltransferase / cobalt-precorrin-6B C5,C15-methyltransferase: cbiE (PQ457_20185).
Step 9: Precorrin 8X <=> Hydrogenobyrinate (R05177, EC 5.4.99.61). Catalysed by precorrin-8X/cobalt-precorrin-8 methylmutase: PQ457_20165.
Step 10: Hydrogenobyrinate => Hydrogenobyrinate a,c diamide. Hydrogenobyrinate + 2 L-Glutamine + 2 ATP + 2 H2O <=> Hydrogenobyrinate a,c diamide + 2 Orthophosphate + 2 L-Glutamate + 2 ADP (R05224, EC 6.3.5.9). Catalysed by cobyrinic acid a,c-diamide synthase: PQ457_20200.
Step 11: Hydrogenobyrinate a,c diamide => Cob(II)yrinate a,c diamide. Hydrogenobyrinate a,c diamide + Cobalt ion + ATP + H2O <=> Cob(II)yrinate a,c diamide + Orthophosphate + ADP + H+ (R05227, EC 6.6.1.2). Catalysed by cobaltochelatase CobN: cobN (PQ457_20155); cobaltochelatase CobS: cobS (PQ457_07090); cobaltochelatase CobT: cobT (PQ457_07345).

## Pyrimidine ribonucleotide biosynthesis, UMP => UDP/UTP,CDP/CTP (module M00052, complete in this genome)
Step 1: UMP <=> UDP. ATP + UMP <=> ADP + UDP (R00158, EC 2.7.4.22). Catalysed by uridylate kinase: pyrH (PQ457_05870).
Step 2: UDP <=> UTP. ATP + UDP <=> ADP + UTP (R00156, EC 2.7.4.6). Catalysed by nucleoside-diphosphate kinase: ndk (PQ457_08505).
Step 3: UTP => CTP. ATP + UTP + Ammonia <=> ADP + Orthophosphate + CTP (R00571, EC 6.3.4.2). Catalysed by CTP synthase: PQ457_04475. Alternatively: ATP + UTP + L-Glutamine + H2O <=> ADP + Orthophosphate + CTP + L-Glutamate (R00573, EC 6.3.4.2). Catalysed by CTP synthase: PQ457_04475.
Step 4: CTP <=> CDP. ATP + CDP <=> ADP + CTP (R00570, EC 2.7.4.6). Catalysed by nucleoside-diphosphate kinase: ndk.

## NAD biosynthesis, aspartate => quinolinate => NAD (module M00115, complete in this genome)
Step 1: L-Aspartate => Iminoaspartate. L-Aspartate + Oxygen <=> Iminoaspartate + Hydrogen peroxide (R00481, EC 1.4.3.16). Catalysed by L-aspartate oxidase: nadB (PQ457_00775).
Step 2: Iminoaspartate => Quinolinate. Quinolinate + 2 H2O + Orthophosphate <=> Iminoaspartate + Glycerone phosphate (R04292, EC 2.5.1.72). Catalysed by quinolinate synthase: nadA (PQ457_14350).
Step 3: Quinolinate => Nicotinate D-ribonucleotide. Nicotinate D-ribonucleotide + Diphosphate + CO2 <=> Quinolinate + 5-Phospho-alpha-D-ribose 1-diphosphate (R03348, EC 2.4.2.19). Catalysed by nicotinate-nucleotide pyrophosphorylase (carboxylating): nadC (PQ457_15570).
Step 4: Nicotinate D-ribonucleotide => Deamino-NAD+. ATP + Nicotinate D-ribonucleotide <=> Diphosphate + Deamino-NAD+ (R03005, EC 2.7.7.18). Catalysed by nicotinate-nucleotide adenylyltransferase: PQ457_16075.
Step 5: Deamino-NAD+ => NAD+. ATP + Deamino-NAD+ + Ammonia <=> AMP + Diphosphate + NAD+ (R00189, EC 6.3.1.5). Catalysed by NAD+ synthase: PQ457_00685.

## Coenzyme A biosynthesis, pantothenate => CoA (module M00120, complete in this genome)
Step 1: Pantothenate => D-4'-Phosphopantothenate. ATP + Pantothenate <=> ADP + D-4'-Phosphopantothenate (R03018, EC 2.7.1.33). Catalysed by type III pantothenate kinase: PQ457_04365.
Step 2: D-4'-Phosphopantothenate => (R)-4'-Phosphopantothenoyl-L-cysteine. CTP + D-4'-Phosphopantothenate + L-Cysteine <=> CMP + Diphosphate + (R)-4'-Phosphopantothenoyl-L-cysteine (R04231, EC 6.3.2.5). Catalysed by phosphopantothenoylcysteine decarboxylase / phosphopantothenate---cysteine ligase: coaBC (PQ457_02540).
Step 3: (R)-4'-Phosphopantothenoyl-L-cysteine => Pantetheine 4'-phosphate. (R)-4'-Phosphopantothenoyl-L-cysteine <=> Pantetheine 4'-phosphate + CO2 (R03269, EC 4.1.1.36). Catalysed by phosphopantothenoylcysteine decarboxylase / phosphopantothenate---cysteine ligase: coaBC.
Step 4: Pantetheine 4'-phosphate => Dephospho-CoA. ATP + Pantetheine 4'-phosphate <=> Diphosphate + Dephospho-CoA (R03035, EC 2.7.7.3). Catalysed by pantetheine-phosphate adenylyltransferase: coaD (PQ457_05320).
Step 5: Dephospho-CoA => CoA. ATP + Dephospho-CoA <=> ADP + CoA (R00130, EC 2.7.1.24). Catalysed by dephospho-CoA kinase: coaE (PQ457_16115).

## Biotin biosynthesis, pimeloyl-ACP/CoA => biotin (module M00123, complete in this genome)
Step 1: Pimeloyl-[acyl-carrier protein] => 8-Amino-7-oxononanoate. Pimeloyl-[acyl-carrier protein] + L-Alanine <=> 8-Amino-7-oxononanoate + Acyl-carrier protein + CO2 (R10124, EC 2.3.1.47). Catalysed by 8-amino-7-oxononanoate synthase: PQ457_00315, PQ457_01450.
Step 2: New starting compound: Pimeloyl-CoA => 8-Amino-7-oxononanoate. Pimeloyl-CoA + L-Alanine <=> 8-Amino-7-oxononanoate + CoA + CO2 (R03210, EC 2.3.1.47). Catalysed by 8-amino-7-oxononanoate synthase: PQ457_00315, PQ457_01450.
Step 3: 8-Amino-7-oxononanoate => 7,8-Diaminononanoate. S-Adenosyl-L-methionine + 8-Amino-7-oxononanoate <=> S-Adenosyl-4-methylthio-2-oxobutanoate + 7,8-Diaminononanoate (R03231, EC 2.6.1.62). Catalysed by adenosylmethionine---8-amino-7-oxononanoate aminotransferase: PQ457_14885.
Step 4: 7,8-Diaminononanoate => Dethiobiotin. ATP + 7,8-Diaminononanoate + CO2 <=> ADP + Orthophosphate + Dethiobiotin (R03182, EC 6.3.3.3). Catalysed by dethiobiotin synthetase: PQ457_00305, bioD (PQ457_14890).
Step 5: Dethiobiotin => Biotin. Dethiobiotin + Sulfur donor + 2 S-Adenosyl-L-methionine + 2 e- + 2 H+ <=> Biotin + 2 L-Methionine + 2 5'-Deoxyadenosine (R01078, EC 2.8.1.6). Catalysed by biotin synthase: bioB (PQ457_00320).

## Molybdenum cofactor biosynthesis, GTP => molybdenum cofactor (module M00880, complete in this genome)
Step 1: GTP => (8S)-3',8-Cyclo-7,8-dihydroguanosine 5'-triphosphate. GTP + S-Adenosyl-L-methionine + Reduced acceptor <=> (8S)-3',8-Cyclo-7,8-dihydroguanosine 5'-triphosphate + 5'-Deoxyadenosine + L-Methionine + Acceptor (R09394, EC 4.1.99.22). Catalysed by GTP 3',8-cyclase: moaA (PQ457_02185).
Step 2: (8S)-3',8-Cyclo-7,8-dihydroguanosine 5'-triphosphate => Precursor Z. (8S)-3',8-Cyclo-7,8-dihydroguanosine 5'-triphosphate + H2O <=> Precursor Z + Diphosphate (R11372, EC 4.6.1.17). Catalysed by cyclic pyranopterin monophosphate synthase: moaC (PQ457_04430).
Step 3: Precursor Z => Molybdopterin. Precursor Z + 2 Thiocarboxy-[sulfur-carrier protein] <=> Molybdopterin + 2 Sulfur-carrier protein (R09395, EC 2.8.1.12). Catalysed by molybdopterin synthase catalytic subunit: PQ457_02195.
Step 4: Molybdopterin => Adenylated molybdopterin. ATP + Molybdopterin <=> Diphosphate + Adenylated molybdopterin (R09726, EC 2.7.7.75). Catalysed by molybdopterin adenylyltransferase: PQ457_08735.
Step 5: Adenylated molybdopterin => Molybdoenzyme molybdenum cofactor. Adenylated molybdopterin + Molybdate <=> Molybdoenzyme molybdenum cofactor + AMP + H2O (R09735, EC 2.10.1.1). Catalysed by molybdopterin molybdotransferase: PQ457_04425.

## Adenine ribonucleotide biosynthesis, IMP => ADP,ATP (module M00049, complete in this genome)
Step 1: IMP => N6-(1,2-Dicarboxyethyl)-AMP. GTP + IMP + L-Aspartate <=> GDP + Orthophosphate + N6-(1,2-Dicarboxyethyl)-AMP (R01135, EC 6.3.4.4). Catalysed by adenylosuccinate synthase: PQ457_13075.
Step 2: N6-(1,2-Dicarboxyethyl)-AMP => AMP. N6-(1,2-Dicarboxyethyl)-AMP <=> Fumarate + AMP (R01083, EC 4.3.2.2). Catalysed by adenylosuccinate lyase: purB (PQ457_10685).
Step 3: AMP => ADP. ATP + AMP <=> 2 ADP (R00127, EC 2.7.4.3). Catalysed by adenylate kinase: PQ457_11480.
Step 4: ADP => ATP. ATP + NDP <=> ADP + Nucleoside triphosphate (R00331, EC 2.7.4.6). Catalysed by nucleoside-diphosphate kinase: ndk.

## Lipoic acid biosynthesis, plants and bacteria, octanoyl-ACP => dihydrolipoyl-E2/H (module M00881, complete in this genome)
Step 1: Octanoyl-[acp] => [Lipoyl-carrier protein E2]-N6-octanoyl-L-lysine. Octanoyl-[acp] + Lipoyl-carrier protein E2 <=> [Lipoyl-carrier protein E2]-N6-octanoyl-L-lysine + Acyl-carrier protein (R12427, EC 2.3.1.181). Catalysed by lipoyl(octanoyl) transferase: lipB (PQ457_14410).
Step 2: [Lipoyl-carrier protein E2]-N6-octanoyl-L-lysine => Enzyme N6-(dihydrolipoyl)lysine. [Lipoyl-carrier protein E2]-N6-octanoyl-L-lysine + [Fe-S] cluster scaffold protein carrying a [4Fe-4S]2+ cluster + 2 S-Adenosyl-L-methionine + 2 Reduced [2Fe-2S] ferredoxin + 8 H+ <=> Enzyme N6-(dihydrolipoyl)lysine + [Fe-S] cluster scaffold protein + 2 Hydrogen sulfide + 4 Fe2+ + 2 L-Methionine + 2 5'-Deoxyadenosine + 2 Oxidized [2Fe-2S] ferredoxin (R12423, EC 2.8.1.8). Catalysed by lipoyl synthase: lipA (PQ457_07580).
Step 3: From the substrate of step 1: Octanoyl-[acp] => [Glycine cleavage system H]-N6-octanoyl-L-lysine. Octanoyl-[acp] + Glycine cleavage system H <=> [Glycine cleavage system H]-N6-octanoyl-L-lysine + Acyl-carrier protein (R12428, EC 2.3.1.181). Catalysed by lipoyl(octanoyl) transferase: lipB.
Step 4: [Glycine cleavage system H]-N6-octanoyl-L-lysine => Dihydrolipoylprotein. [Glycine cleavage system H]-N6-octanoyl-L-lysine + [Fe-S] cluster scaffold protein carrying a [4Fe-4S]2+ cluster + 2 S-Adenosyl-L-methionine + 2 Reduced [2Fe-2S] ferredoxin + 8 H+ <=> Dihydrolipoylprotein + [Fe-S] cluster scaffold protein + 2 Hydrogen sulfide + 4 Fe2+ + 2 L-Methionine + 2 5'-Deoxyadenosine + 2 Oxidized [2Fe-2S] ferredoxin (R12424, EC 2.8.1.8). Catalysed by lipoyl synthase: lipA.

## Glutathione biosynthesis, glutamate => glutathione (module M00118, complete in this genome)
Step 1: L-Glutamate => gamma-L-Glutamyl-L-cysteine. ATP + L-Glutamate + L-Cysteine <=> ADP + Orthophosphate + gamma-L-Glutamyl-L-cysteine (R00894, EC 6.3.2.2). Catalysed by glutamate---cysteine ligase: PQ457_11330.
Step 2: gamma-L-Glutamyl-L-cysteine => Glutathione. ATP + gamma-L-Glutamyl-L-cysteine + Glycine <=> ADP + Orthophosphate + Glutathione (R00497, EC 6.3.2.3). Catalysed by glutathione synthase: gshB (PQ457_05665).

## Cobalamin biosynthesis, anaerobic, uroporphyrinogen III => sirohydrochlorin => cobyrinate a,c-diamide (module M00924, partly present)
Step 1: Uroporphyrinogen III => Precorrin 2. Reaction R03194 (cobA), as in step 1 of module M00925.
Step 2: Precorrin 2 => Sirohydrochlorin. Reaction R03947.
Step 3: Sirohydrochlorin => Cobalt-sirohydrochlorin. Reaction R05807.
Step 4: Cobalt-sirohydrochlorin => Cobalt-factor III. Cobalt-sirohydrochlorin + S-Adenosyl-L-methionine <=> Cobalt-factor III + S-Adenosyl-L-homocysteine (R05808, EC 2.1.1.151). Catalysed by precorrin-2/cobalt-factor-2 C20-methyltransferase: cobI.
Step 5: Cobalt-factor III => Cobalt-precorrin 4. S-Adenosyl-L-methionine + Cobalt-factor III + Reduced acceptor <=> S-Adenosyl-L-homocysteine + Cobalt-precorrin 4 + Acceptor (R11580, EC 2.1.1.272). Catalysed by precorrin-3B C17-methyltransferase / cobalt-factor III methyltransferase: cobJ.
Step 6: Cobalt-precorrin 4 => Cobalt-precorrin 5A. Cobalt-precorrin 4 + S-Adenosyl-L-methionine <=> Cobalt-precorrin 5A + S-Adenosyl-L-homocysteine (R05810, EC 2.1.1.271). Catalysed by precorrin-4/cobalt-precorrin-4 C11-methyltransferase: cobM.
Step 7: Cobalt-precorrin 5A => Cobalt-precorrin 5B. Cobalt-precorrin 5A + H2O <=> Cobalt-precorrin 5B + Acetaldehyde (R07772, EC 3.7.1.12). Catalysed by cobalt-precorrin 5A hydrolase: PQ457_20190.
Step 8: Cobalt-precorrin 5B => Cobalt-precorrin 6. Reaction R07773.
Step 9: Cobalt-precorrin 6 => Cobalt-dihydro-precorrin 6. Cobalt-precorrin 6 + NADH + H+ <=> Cobalt-dihydro-precorrin 6 + NAD+ (R05812, EC 1.3.1.106). Catalysed by precorrin-6A/cobalt-precorrin-6A reductase: PQ457_20180.
Step 10: Cobalt-dihydro-precorrin 6 => Cobalt-precorrin 7. Cobalt-dihydro-precorrin 6 + S-Adenosyl-L-methionine <=> Cobalt-precorrin 7 + S-Adenosyl-L-homocysteine + CO2 (R07774, EC 2.1.1.196). Catalysed by precorrin-6B C5,15-methyltransferase / cobalt-precorrin-6B C5,C15-methyltransferase: cbiE.
Step 11: Cobalt-precorrin 7 => Cobalt-precorrin 8. Cobalt-precorrin 7 + S-Adenosyl-L-methionine <=> Cobalt-precorrin 8 + S-Adenosyl-L-homocysteine (R07775, EC 2.1.1.289). Catalysed by precorrin-6B C5,15-methyltransferase / cobalt-precorrin-6B C5,C15-methyltransferase: cbiE.
Step 12: Cobalt-precorrin 8 <=> Cobyrinate (R05814, EC 5.4.99.60). Catalysed by precorrin-8X/cobalt-precorrin-8 methylmutase: PQ457_20165.
Step 13: Cobyrinate => Cob(II)yrinate a,c diamide. Cobyrinate + 2 L-Glutamine + 2 ATP + 2 H2O <=> Cob(II)yrinate a,c diamide + 2 L-Glutamate + 2 ADP + 2 Orthophosphate (R05815, EC 6.3.5.11). Catalysed by cobyrinic acid a,c-diamide synthase: PQ457_20200.

## Cobalamin biosynthesis, cobyrinate a,c-diamide => cobalamin (module M00122, partly present)
Step 1: Cob(II)yrinate a,c diamide => Adenosyl cobyrinate a,c diamide. 2 ATP + 2 Cob(II)yrinate a,c diamide + [Reduced NADPH---hemoprotein reductase] <=> 2 Triphosphate + 2 Adenosyl cobyrinate a,c diamide + [Oxidized NADPH---hemoprotein reductase] (R12184, EC 2.5.1.17). Catalysed by cob(I)alamin adenosyltransferase: PQ457_01565; cob(I)alamin adenosyltransferase: cobO (PQ457_20210).
Step 2: Adenosyl cobyrinate a,c diamide => Adenosyl cobyrinate hexaamide. Adenosyl cobyrinate a,c diamide + 4 L-Glutamine + 4 ATP + 4 H2O <=> Adenosyl cobyrinate hexaamide + 4 L-Glutamate + 4 Orthophosphate + 4 ADP (R05225, EC 6.3.5.10). Catalysed by adenosylcobyric acid synthase: PQ457_16230.
Step 3: Adenosyl cobyrinate hexaamide => Adenosyl cobinamide. ATP + Adenosyl cobyrinate hexaamide + (R)-1-Aminopropan-2-ol <=> ADP + Orthophosphate + Adenosyl cobinamide (R07302, EC 6.3.1.10). Catalysed by adenosylcobinamide-phosphate synthase: cbiB (PQ457_16225).
Step 4: Adenosyl cobinamide => Adenosyl cobinamide phosphate. Adenosyl cobinamide + ATP <=> Adenosyl cobinamide phosphate + ADP (R05221, EC 2.7.1.156). Catalysed by adenosylcobinamide kinase / adenosylcobinamide-phosphate guanylyltransferase: cobU (PQ457_16235). Alternatively: Adenosyl cobinamide + GTP <=> Adenosyl cobinamide phosphate + GDP (R06558, EC 2.7.1.156). Catalysed by adenosylcobinamide kinase / adenosylcobinamide-phosphate guanylyltransferase: cobU.
- Alternative to steps 3-4: Adenosyl cobyrinate hexaamide => Adenosyl cobinamide phosphate. Adenosyl cobyrinate hexaamide + D-1-Aminopropan-2-ol O-phosphate + ATP <=> Adenosyl cobinamide phosphate + ADP + Orthophosphate (R06529, EC 6.3.1.10). Catalysed by adenosylcobinamide-phosphate synthase: cbiB.
Step 5: Adenosyl cobinamide phosphate => Adenosine-GDP-cobinamide. Adenosyl cobinamide phosphate + GTP <=> Adenosine-GDP-cobinamide + Diphosphate (R05222, EC 2.7.7.62). Catalysed by adenosylcobinamide kinase / adenosylcobinamide-phosphate guanylyltransferase: cobU.
Step 6: New starting compound: Dimethylbenzimidazole => N1-(5-Phospho-alpha-D-ribosyl)-5,6-dimethylbenzimidazole. Nicotinate D-ribonucleotide + Dimethylbenzimidazole <=> Nicotinate + N1-(5-Phospho-alpha-D-ribosyl)-5,6-dimethylbenzimidazole + H+ (R04148, EC 2.4.2.21). Catalysed by nicotinate-nucleotide--dimethylbenzimidazole phosphoribosyltransferase: cobT (PQ457_16205).
Step 7: N1-(5-Phospho-alpha-D-ribosyl)-5,6-dimethylbenzimidazole => alpha-Ribazole. N1-(5-Phospho-alpha-D-ribosyl)-5,6-dimethylbenzimidazole + H2O <=> alpha-Ribazole + Orthophosphate (R04594, EC 3.1.3.73). Catalysed by alpha-ribazole phosphatase: PQ457_16210.
Step 8: Adenosine-GDP-cobinamide + alpha-Ribazole => Cobamide coenzyme. Reaction R05223.

## Riboflavin biosynthesis, plants and bacteria, GTP => riboflavin/FMN/FAD (module M00125, partly present)
Step 1: GTP => 2,5-Diamino-6-(5-phospho-D-ribosylamino)pyrimidin-4(3H)-one. GTP + 4 H2O <=> Formate + 2,5-Diamino-6-(5-phospho-D-ribosylamino)pyrimidin-4(3H)-one + 2 Orthophosphate (R00425, EC 3.5.4.25). Catalysed by GTP cyclohydrolase II: ribA (PQ457_15080); 3,4-dihydroxy 2-butanone 4-phosphate synthase / GTP cyclohydrolase II: ribB (PQ457_05465), PQ457_18045.
Step 2: 2,5-Diamino-6-(5-phospho-D-ribosylamino)pyrimidin-4(3H)-one => 5-Amino-6-(5'-phosphoribosylamino)uracil. 2,5-Diamino-6-(5-phospho-D-ribosylamino)pyrimidin-4(3H)-one + H2O <=> 5-Amino-6-(5'-phosphoribosylamino)uracil + Ammonia (R03459, EC 3.5.4.26). Catalysed by diaminohydroxyphosphoribosylaminopyrimidine deaminase / 5-amino-6-(5-phosphoribosylamino)uracil reductase: ribD (PQ457_00800).
Step 3: 5-Amino-6-(5'-phosphoribosylamino)uracil => 5-Amino-6-(5'-phospho-D-ribitylamino)uracil. 5-Amino-6-(5'-phospho-D-ribitylamino)uracil + NADP+ <=> 5-Amino-6-(5'-phosphoribosylamino)uracil + NADPH + H+ (R03458, EC 1.1.1.193). Catalysed by diaminohydroxyphosphoribosylaminopyrimidine deaminase / 5-amino-6-(5-phosphoribosylamino)uracil reductase: ribD.
Step 4: 5-Amino-6-(5'-phospho-D-ribitylamino)uracil => 5-Amino-6-(1-D-ribitylamino)uracil. Reaction R07280.
Step 5: New starting compound: D-Ribulose 5-phosphate => L-3,4-Dihydroxybutan-2-one 4-phosphate. D-Ribulose 5-phosphate <=> L-3,4-Dihydroxybutan-2-one 4-phosphate + Formate (R07281, EC 4.1.99.12). Catalysed by 3,4-dihydroxy 2-butanone 4-phosphate synthase / GTP cyclohydrolase II: ribB, PQ457_18045.
Step 6: 5-Amino-6-(1-D-ribitylamino)uracil + L-3,4-Dihydroxybutan-2-one 4-phosphate => 6,7-Dimethyl-8-(D-ribityl)lumazine. 5-Amino-6-(1-D-ribitylamino)uracil + L-3,4-Dihydroxybutan-2-one 4-phosphate <=> 6,7-Dimethyl-8-(D-ribityl)lumazine + 2 H2O + Orthophosphate (R04457, EC 2.5.1.78). Catalysed by 6,7-dimethyl-8-ribityllumazine synthase: ribH (PQ457_05460).
Step 7: 6,7-Dimethyl-8-(D-ribityl)lumazine => Riboflavin. 2 6,7-Dimethyl-8-(D-ribityl)lumazine <=> Riboflavin + 5-Amino-6-(1-D-ribitylamino)uracil (R00066, EC 2.5.1.9). Catalysed by riboflavin synthase: PQ457_00795.
Step 8: Riboflavin => FMN. ATP + Riboflavin <=> ADP + FMN (R00549, EC 2.7.1.26). Catalysed by riboflavin kinase / FMN adenylyltransferase: PQ457_15955.
Step 9: FMN => FAD. ATP + FMN <=> Diphosphate + FAD (R00161, EC 2.7.7.2). Catalysed by riboflavin kinase / FMN adenylyltransferase: PQ457_15955.

## Pimeloyl-ACP biosynthesis, BioC-BioH pathway, malonyl-ACP => pimeloyl-ACP (module M00572, partly present)
Step 1: Malonyl-[acyl-carrier protein] => Malonyl-[acp] methyl ester. Reaction R09543.
Step 2: Malonyl-[acp] methyl ester => 3-Ketoglutaryl-[acp] methyl ester. Malonyl-[acp] methyl ester + Malonyl-[acyl-carrier protein] <=> 3-Ketoglutaryl-[acp] methyl ester + CO2 + Acyl-carrier protein (R10115, EC 2.3.1.179). Catalysed by 3-oxoacyl-[acyl-carrier-protein] synthase II: fabF (PQ457_11875).
Step 3: 3-Ketoglutaryl-[acp] methyl ester => 3-Hydroxyglutaryl-[acp] methyl ester. 3-Ketoglutaryl-[acp] methyl ester + NADPH + H+ <=> 3-Hydroxyglutaryl-[acp] methyl ester + NADP+ (R10116, EC 1.1.1.100). Catalysed by 3-oxoacyl-[acyl-carrier protein] reductase: PQ457_04810, fabG (PQ457_10400).
Step 4: 3-Hydroxyglutaryl-[acp] methyl ester => Enoylglutaryl-[acp] methyl ester. 3-Hydroxyglutaryl-[acp] methyl ester <=> Enoylglutaryl-[acp] methyl ester + H2O (R10117, EC 4.2.1.59). Catalysed by 3-hydroxyacyl-[acyl-carrier-protein] dehydratase: fabZ (PQ457_05910).
Step 5: Enoylglutaryl-[acp] methyl ester => Glutaryl-[acp] methyl ester. Enoylglutaryl-[acp] methyl ester + NADPH + H+ <=> Glutaryl-[acp] methyl ester + NADP+ (R10118, EC 1.3.1.10). Catalysed by enoyl-[acyl-carrier protein] reductase I: fabI (PQ457_04675), fabI (PQ457_15535).
Step 6: Glutaryl-[acp] methyl ester => 3-Ketopimeloyl-[acp] methyl ester. Glutaryl-[acp] methyl ester + Malonyl-[acyl-carrier protein] <=> 3-Ketopimeloyl-[acp] methyl ester + CO2 + Acyl-carrier protein (R10119, EC 2.3.1.179). Catalysed by 3-oxoacyl-[acyl-carrier-protein] synthase II: fabF.
